One subsystem of BF (cumbof/muODE), a genome-scale metabolic model of an organism or community that the file does not name: 8 reactions and 5 genes.

- 2-Oxoglutarate + L-Aspartate <=> Oxaloacetate + L-Glutamate in the cytosol. L-Aspartate:2-oxoglutarate aminotransferase (EC 2.6.1.1, 2.6.1.57, 2.6.1.27), encoded by CR626927_1_1364 or CR626927_1_3791 or CR626927_1_518. KEGG R00355; MetaNetX MNXR96079.
- 2-Oxoglutarate + L-Phenylalanine <=> L-Glutamate + Phenylpyruvate in the cytosol. L-Phenylalanine:2-oxoglutarate aminotransferase (EC 2.6.1.1, 2.6.1.57, 2.6.1.27), encoded by CR626927_1_1364 or CR626927_1_3791 or CR626927_1_518. MetaNetX MNXR102631.
- 2-Oxoglutarate + L-Tyrosine <=> L-Glutamate + p-hydroxyphenylpyruvate in the cytosol. L-Tyrosine:2-oxoglutarate aminotransferase (EC 2.6.1.1, 2.6.1.57, 2.6.1.27), encoded by CR626927_1_1364 or CR626927_1_3791 or CR626927_1_518. KEGG R00734; MetaNetX MNXR105000.
- 2-Oxoglutarate + L-Cysteine <=> L-Glutamate + Mercaptopyruvate in the cytosol. L-Cysteine:2-oxoglutarate aminotransferase (EC 2.6.1.1, 2.6.1.57, 2.6.1.27), encoded by CR626927_1_1364 or CR626927_1_3791 or CR626927_1_518. KEGG R00895, R00896; MetaNetX MNXR96990.
- 2-Oxoglutarate + L-Cysteate <=> L-Glutamate + 3-Sulfopyruvate in the cytosol. L-Cysteate:2-oxoglutarate aminotransferase (EC 2.6.1.1, 2.6.1.57, 2.6.1.27), encoded by CR626927_1_1364 or CR626927_1_3791 or CR626927_1_518. KEGG R02433; MetaNetX MNXR95161.
- 2-Oxoglutarate + 3-Sulfinoalanine <=> L-Glutamate + 3-Sulfinopyruvate in the cytosol. 3-Sulfino-L-alanine:2-oxoglutarate aminotransferase (EC 2.6.1.1, 2.6.1.57, 2.6.1.27), encoded by CR626927_1_1364 or CR626927_1_3791 or CR626927_1_518. KEGG R02619; MetaNetX MNXR107620.
- 2-Oxoglutarate + (2S,4R)-2-amino-4-hydroxypentanedioate <=> L-Glutamate + (2R)-2-hydroxy-4-oxopentanedioate in the cytosol. L-erythro-4-Hydroxyglutamate:2-oxoglutarate aminotransferase (EC 2.6.1.1, 2.6.1.57, 2.6.1.27), encoded by CR626927_1_1364 or CR626927_1_3791 or CR626927_1_518.
- L-Aspartate => NH3 + Fumarate in the cytosol. L-Aspartate ammonia-lyase (EC 4.3.1.1), encoded by CR626927_1_2823 or CR626927_1_3962. KEGG R00490; MetaNetX MNXR96099.

Subsystem: L-glutamate degradation II